Ruminococcus gnavus ATCC 29149 (cgj-tang/MAMBO_MCMC_run): Transport, extracellular
Organism: Mediterraneibacter gnavus ATCC 29149
67 reactions and 50 genes.
The model file names no subsystems; reactions are grouped by the subsystem or pathway that their identifiers have in BiGG, VMH, KEGG or MetaCyc, so a group may be only a fragment of its pathway.

1. acetaldehyde reversible transport (ACALDt)
   acetaldehyde [extracellular] <=> acetaldehyde [cytosol]

2. N-acetylgalactosamine reversible transport via proton symport (ACGALt2r)
   N-acetyl-D-galactosamine [extracellular] + H+ [extracellular] <=> N-acetyl-D-galactosamine [cytosol] + H+ [cytosol]

3. N-acetylneuraminic acid uptake via ABC transporter (ACNAMabc)
   N-acetylneuraminate [extracellular] + ATP [cytosol] + H2O [cytosol] => N-acetylneuraminate [cytosol] + ADP [cytosol] + H+ [cytosol] + phosphate [cytosol]

4. acetate transporter (ACtr)
   acetate [extracellular] <=> acetate [cytosol]

5. L-alanyl-L-aspartate transport via ABC system (ALAASPabc)
   L-alanyl-L-aspartate [extracellular] + ATP [cytosol] + H2O [cytosol] => ADP [cytosol] + L-alanyl-L-aspartate [cytosol] + H+ [cytosol] + phosphate [cytosol]
   Genes: (0000000.0.peg.2875 [g85] and 0000000.0.peg.2876 [g86] and 0000000.0.peg.2877 [g87]) or (0000000.0.peg.3006 [g88] and 0000000.0.peg.3007 [g89] and 0000000.0.peg.3008 [g90] and 0000000.0.peg.3010 [g91])

6. L-alanyl-L-glutamine transport via ABC system (ALAGLNabc)
   L-alanyl-L-glutamine [extracellular] + ATP [cytosol] + H2O [cytosol] => ADP [cytosol] + L-alanyl-L-glutamine [cytosol] + H+ [cytosol] + phosphate [cytosol]
   Genes: (0000000.0.peg.2875 [g85] and 0000000.0.peg.2876 [g86] and 0000000.0.peg.2877 [g87]) or (0000000.0.peg.3006 [g88] and 0000000.0.peg.3007 [g89] and 0000000.0.peg.3008 [g90] and 0000000.0.peg.3010 [g91])

7. L-alanyl-L-glutamate transport via ABC system (ALAGLUabc)
   L-alanyl-L-glutamate [extracellular] + ATP [cytosol] + H2O [cytosol] => ADP [cytosol] + L-alanyl-L-glutamate [cytosol] + H+ [cytosol] + phosphate [cytosol]
   Genes: (0000000.0.peg.2875 [g85] and 0000000.0.peg.2876 [g86] and 0000000.0.peg.2877 [g87]) or (0000000.0.peg.3006 [g88] and 0000000.0.peg.3007 [g89] and 0000000.0.peg.3008 [g90] and 0000000.0.peg.3010 [g91])

8. L-alanylglycine transport via ABC system (ALAGLYabc)
   L-alanylglycine [extracellular] + ATP [cytosol] + H2O [cytosol] => ADP [cytosol] + L-alanylglycine [cytosol] + H+ [cytosol] + phosphate [cytosol]
   Genes: (0000000.0.peg.2875 [g85] and 0000000.0.peg.2876 [g86] and 0000000.0.peg.2877 [g87]) or (0000000.0.peg.3006 [g88] and 0000000.0.peg.3007 [g89] and 0000000.0.peg.3008 [g90] and 0000000.0.peg.3010 [g91])

9. L-alanyl-L-histidine transport via ABC system (ALAHISabc)
   L-alanyl-L-histidine [extracellular] + ATP [cytosol] + H2O [cytosol] => ADP [cytosol] + L-alanyl-L-histidine [cytosol] + H+ [cytosol] + phosphate [cytosol]
   Genes: (0000000.0.peg.2875 [g85] and 0000000.0.peg.2876 [g86] and 0000000.0.peg.2877 [g87]) or (0000000.0.peg.3006 [g88] and 0000000.0.peg.3007 [g89] and 0000000.0.peg.3008 [g90] and 0000000.0.peg.3010 [g91])

10. L-alanyl-L-leucine transport via ABC system (ALALEUabc)
   L-alanyl-L-leucine [extracellular] + ATP [cytosol] + H2O [cytosol] => ADP [cytosol] + L-alanyl-L-leucine [cytosol] + H+ [cytosol] + phosphate [cytosol]
   Genes: (0000000.0.peg.2875 [g85] and 0000000.0.peg.2876 [g86] and 0000000.0.peg.2877 [g87]) or (0000000.0.peg.3006 [g88] and 0000000.0.peg.3007 [g89] and 0000000.0.peg.3008 [g90] and 0000000.0.peg.3010 [g91])

11. L-alanyl-L-threonine transport via ABC system (ALATHRabc)
   L-alanyl-L-threonine [extracellular] + ATP [cytosol] + H2O [cytosol] => ADP [cytosol] + L-alanyl-L-threonine [cytosol] + H+ [cytosol] + phosphate [cytosol]
   Genes: (0000000.0.peg.2875 [g85] and 0000000.0.peg.2876 [g86] and 0000000.0.peg.2877 [g87]) or (0000000.0.peg.3006 [g88] and 0000000.0.peg.3007 [g89] and 0000000.0.peg.3008 [g90] and 0000000.0.peg.3010 [g91])

12. L-alanine reversible transport via proton symport (ALAt2r)
   L-alanine [extracellular] + H+ [extracellular] <=> L-alanine [cytosol] + H+ [cytosol]

13. Biotin transport via ABC system (BTNabc)
   ATP [cytosol] + Biotin [extracellular] + H2O [cytosol] => ADP [cytosol] + Biotin [cytosol] + H+ [cytosol] + phosphate [cytosol]
   Genes: 0000000.0.peg.1347 [g160]

14. L-cysteinylglycine transport via ABC system (CGLYabc)
   ATP [cytosol] + L-cysteinylglycine [extracellular] + H2O [cytosol] => ADP [cytosol] + L-cysteinylglycine [cytosol] + H+ [cytosol] + phosphate [cytosol]
   Genes: (0000000.0.peg.2875 [g85] and 0000000.0.peg.2876 [g86] and 0000000.0.peg.2877 [g87]) or (0000000.0.peg.3006 [g88] and 0000000.0.peg.3007 [g89] and 0000000.0.peg.3008 [g90] and 0000000.0.peg.3010 [g91])

15. CO2 transporter via diffusion (CO2t)
   CO2 [extracellular] <=> CO2 [cytosol]

16. L-cysteine reversible transport via proton symport (CYSt2r)
   L-cysteine [extracellular] + H+ [extracellular] <=> L-cysteine [cytosol] + H+ [cytosol]

17. M-diaminopimelic acid ABC transport (DAPabc)
   meso-2,6-Diaminoheptanedioate [extracellular] + ATP [cytosol] + H2O [cytosol] => meso-2,6-Diaminoheptanedioate [cytosol] + ADP [cytosol] + H+ [cytosol] + phosphate [cytosol]

18. Fatty acid (dodecanoate) transport via facilitated irreversible diffusion (DDCAt)
   laurate [extracellular] <=> laurate [cytosol]

19. Dextrin uptake via ABC transporter (DEXTRINabc)
   ATP [cytosol] + Dextrin [extracellular] + H2O [cytosol] => ADP [cytosol] + Dextrin [cytosol] + H+ [cytosol] + phosphate [cytosol]

20. Deoxyribose transport via ABC system (DRIBabc)
   ATP [cytosol] + 2-deoxy-D-ribose [extracellular] + H2O [cytosol] => ADP [cytosol] + 2-deoxy-D-ribose [cytosol] + H+ [cytosol] + phosphate [cytosol]
   Genes: (0000000.0.peg.1531 [g246] and 0000000.0.peg.1532 [g247] and 0000000.0.peg.1533 [g248] and 0000000.0.peg.1534 [g249]) or (0000000.0.peg.1531 [g246] and 0000000.0.peg.1532 [g247] and 0000000.0.peg.1533 [g248] and 0000000.0.peg.1534 [g249] and 0000000.0.peg.898 [g250] and 0000000.0.peg.925 [g251])

21. D-lactate transport via proton symport (D_LACt2)
   H+ [extracellular] + (R)-lactate [extracellular] <=> H+ [cytosol] + (R)-lactate [cytosol]

22. ethanol reversible transport (ETOHt), EC 2.8.2.4
   ethanol [extracellular] <=> ethanol [cytosol]

23. formate transport via diffusion (FORt)
   Formate [extracellular] <=> Formate [cytosol]

24. L-glutamine reversible transport via proton symport (GLNt2r)
   L-glutamine [extracellular] + H+ [extracellular] <=> L-glutamine [cytosol] + H+ [cytosol]

25. Glycyl-L-asparagine transport via ABC system (GLYASNabc)
   ATP [cytosol] + Glycyl-L-asparagine [extracellular] + H2O [cytosol] => ADP [cytosol] + Glycyl-L-asparagine [cytosol] + H+ [cytosol] + phosphate [cytosol]
   Genes: (0000000.0.peg.2875 [g85] and 0000000.0.peg.2876 [g86] and 0000000.0.peg.2877 [g87]) or (0000000.0.peg.3006 [g88] and 0000000.0.peg.3007 [g89] and 0000000.0.peg.3008 [g90] and 0000000.0.peg.3010 [g91])

26. Glycyl-L-aspartate transport via ABC system (GLYASPabc)
   ATP [cytosol] + Glycyl-L-aspartate [extracellular] + H2O [cytosol] => ADP [cytosol] + Glycyl-L-aspartate [cytosol] + H+ [cytosol] + phosphate [cytosol]
   Genes: (0000000.0.peg.2875 [g85] and 0000000.0.peg.2876 [g86] and 0000000.0.peg.2877 [g87]) or (0000000.0.peg.3006 [g88] and 0000000.0.peg.3007 [g89] and 0000000.0.peg.3008 [g90] and 0000000.0.peg.3010 [g91])

27. Glycyl-L-glutamine transport via ABC system (GLYGLNabc)
   ATP [cytosol] + Glycyl-L-glutamine [extracellular] + H2O [cytosol] => ADP [cytosol] + Glycyl-L-glutamine [cytosol] + H+ [cytosol] + phosphate [cytosol]
   Genes: (0000000.0.peg.2875 [g85] and 0000000.0.peg.2876 [g86] and 0000000.0.peg.2877 [g87]) or (0000000.0.peg.3006 [g88] and 0000000.0.peg.3007 [g89] and 0000000.0.peg.3008 [g90] and 0000000.0.peg.3010 [g91])

28. Glycyl-L-glutamate transport via ABC system (GLYGLUabc)
   ATP [cytosol] + Glycyl-L-glutamate [extracellular] + H2O [cytosol] => ADP [cytosol] + Glycyl-L-glutamate [cytosol] + H+ [cytosol] + phosphate [cytosol]
   Genes: (0000000.0.peg.2875 [g85] and 0000000.0.peg.2876 [g86] and 0000000.0.peg.2877 [g87]) or (0000000.0.peg.3006 [g88] and 0000000.0.peg.3007 [g89] and 0000000.0.peg.3008 [g90] and 0000000.0.peg.3010 [g91])

29. transport of Glycylleucine by the apical PEPT1 amino acid transporters across the brush border cells of the enterocytes of the intestine and renal cells (GLYLEUPEPT1tc)
   Glycylleucine [extracellular] + H+ [extracellular] => Glycylleucine [cytosol] + H+ [cytosol]
   Genes: (0000000.0.peg.2875 [g85] and 0000000.0.peg.2876 [g86] and 0000000.0.peg.2877 [g87]) or (0000000.0.peg.3006 [g88] and 0000000.0.peg.3007 [g89] and 0000000.0.peg.3008 [g90] and 0000000.0.peg.3010 [g91])

30. hydrolysis of Glycylleucine in the small intestine for cellular uptake (GLYLEUHYDROc), EC 3.4.11.2
   Glycylleucine + H2O <=> Glycine + L-leucine  (cytosol)
   Genes: 0000000.0.peg.1103 [g82] or 0000000.0.peg.1632 [g83] or 0000000.0.peg.2676 [g84]

31. hydrolysis of Prolylglycine in the small intestine for cellular uptake (GLYPROPRO1c), EC 3.4.13.18
   Glycylproline + H2O <=> Glycine + L-proline  (cytosol)
   Genes: 0000000.0.peg.1103 [g82] or 0000000.0.peg.1632 [g83] or 0000000.0.peg.2676 [g84]

32. glycine reversible transport via proton symport (GLYt2r)
   Glycine [extracellular] + H+ [extracellular] <=> Glycine [cytosol] + H+ [cytosol]

33. Glycyl-L-methionine transport via ABC system (GLYMETabc)
   ATP [cytosol] + Glycyl-L-methionine [extracellular] + H2O [cytosol] => ADP [cytosol] + Glycyl-L-methionine [cytosol] + H+ [cytosol] + phosphate [cytosol]
   Genes: (0000000.0.peg.2875 [g85] and 0000000.0.peg.2876 [g86] and 0000000.0.peg.2877 [g87]) or (0000000.0.peg.3006 [g88] and 0000000.0.peg.3007 [g89] and 0000000.0.peg.3008 [g90] and 0000000.0.peg.3010 [g91])

34. Glycyl-L-phenylalanine transport via ABC system (GLYPHEabc)
   ATP [cytosol] + Glycylphenylalanine [extracellular] + H2O [cytosol] => ADP [cytosol] + Glycylphenylalanine [cytosol] + H+ [cytosol] + phosphate [cytosol]
   Genes: (0000000.0.peg.2875 [g85] and 0000000.0.peg.2876 [g86] and 0000000.0.peg.2877 [g87]) or (0000000.0.peg.3006 [g88] and 0000000.0.peg.3007 [g89] and 0000000.0.peg.3008 [g90] and 0000000.0.peg.3010 [g91])

35. Glycyl-L-proline transport via ABC system (GLYPROabc)
   ATP [cytosol] + Glycylproline [extracellular] + H2O [cytosol] => ADP [cytosol] + Glycylproline [cytosol] + H+ [cytosol] + phosphate [cytosol]
   Genes: (0000000.0.peg.2875 [g85] and 0000000.0.peg.2876 [g86] and 0000000.0.peg.2877 [g87]) or (0000000.0.peg.3006 [g88] and 0000000.0.peg.3007 [g89] and 0000000.0.peg.3008 [g90] and 0000000.0.peg.3010 [g91])

36. H2O transport via diffusion (H2Ot)
   H2O [extracellular] <=> H2O [cytosol]

37. Mercury (Hg+2) ABC transporter (HG2abc)
   ATP [cytosol] + H2O [cytosol] + Hg2+ [cytosol] => ADP [cytosol] + H+ [cytosol] + Hg2+ [extracellular] + phosphate [cytosol]
   Genes: 0000000.0.peg.3174 [g169] or 0000000.0.peg.3185 [g170] or 0000000.0.peg.780 [g171] or (0000000.0.peg.842 [g172] and 0000000.0.peg.844 [g173])

38. Hypoxanthine transport (HYXNt)
   Hypoxanthine [extracellular] <=> Hypoxanthine [cytosol]
   Genes: 0000000.0.peg.1628 [g386]

39. L-lysine reversible transport via proton symport (LYSt2r)
   H+ [extracellular] + L-lysinium(1+) [extracellular] <=> H+ [cytosol] + L-lysinium(1+) [cytosol]

40. Melibiose transport in via symport, reversible (MELIBt2r)
   H+ [extracellular] + Melibiose [extracellular] <=> H+ [cytosol] + Melibiose [cytosol]
   Genes: 0000000.0.peg.2743 [g446] or 0000000.0.peg.838 [g447]

41. L-methionyl-L-alanine transport via ABC system (METALAabc)
   ATP [cytosol] + H2O [cytosol] + L-methionyl-L-alanine [extracellular] => ADP [cytosol] + H+ [cytosol] + L-methionyl-L-alanine [cytosol] + phosphate [cytosol]
   Genes: (0000000.0.peg.2875 [g85] and 0000000.0.peg.2876 [g86] and 0000000.0.peg.2877 [g87]) or (0000000.0.peg.3006 [g88] and 0000000.0.peg.3007 [g89] and 0000000.0.peg.3008 [g90] and 0000000.0.peg.3010 [g91])

42. Nicotinic acid transport by proton symport reversible (NACt2r)
   H+ [cytosol] + Nicotinate [cytosol] <=> H+ [extracellular] + Nicotinate [extracellular]

43. sodium proton antiporter (H:NA is 1:1) (NAt3_1)
   H+ [extracellular] + Sodium [cytosol] <=> H+ [cytosol] + Sodium [extracellular]
   Genes: 0000000.0.peg.1033 [g470] or 0000000.0.peg.1033 [g470] or 0000000.0.peg.1082 [g471] or 0000000.0.peg.1082 [g471]

44. NH4tb, EC 3.2.1.18
   Ammonium [extracellular] <=> Ammonium [cytosol]
   Genes: 0000000.0.peg.2902 [g472]

45. NMN permease (NMNP)
   NMN [extracellular] => NMN [cytosol]
   Genes: 0000000.0.peg.1859 [g473]

46. o2 transport (diffusion) (O2t), EC 3.1.3.5
   O2 [extracellular] <=> O2 [cytosol]

47. Lead (Pb+2) ABC transporter (PBt)
   ATP [cytosol] + H2O [cytosol] + Lead [cytosol] => ADP [cytosol] + H+ [cytosol] + Lead [extracellular] + phosphate [cytosol]
   Genes: 0000000.0.peg.3174 [g169] or 0000000.0.peg.3185 [g170] or 0000000.0.peg.780 [g171] or (0000000.0.peg.842 [g172] and 0000000.0.peg.844 [g173])

48. PIt6b, EC 3.2.1.18
   H+ [extracellular] + phosphate [extracellular] <=> H+ [cytosol] + phosphate [cytosol]
   Genes: 0000000.0.peg.2972 [g523]

49. PIt7ir
   3 Sodium [extracellular] + phosphate [extracellular] => 3 Sodium [cytosol] + phosphate [cytosol]
   Genes: 0000000.0.peg.2963 [g524] or 0000000.0.peg.950 [g525]

50. Pantothenate sodium symporter (PNTOt4)
   Sodium [extracellular] + (R)-Pantothenate [extracellular] => Sodium [cytosol] + (R)-Pantothenate [cytosol]

51. Propionate transport via proton symport reversible (PPAt2r)
   H+ [cytosol] + propionate [cytosol] <=> H+ [extracellular] + propionate [extracellular]

52. Diphosphate export via proton symport (PPIt2e)
   H+ [cytosol] + Diphosphate [cytosol] => H+ [extracellular] + Diphosphate [extracellular]
   Genes: 0000000.0.peg.2972 [g523]

53. pyridoxamine transport via diffusion (PYDAMtr), EC 4.2.3.12
   Pyridoxamine [extracellular] <=> Pyridoxamine [cytosol]
   Genes: 411470.6.peg.2675 [g269]

54. pyridoxine transport via diffusion (PYDXNtr), EC 3.4.2.1
   Pyridoxine [extracellular] <=> Pyridoxine [cytosol]
   Genes: 411470.6.peg.2675 [g269]

55. Pyridoxal transport (PYDXtr), EC 3.4.2.1
   Pyridoxal [extracellular] <=> Pyridoxal [cytosol]
   Genes: 411470.6.peg.2675 [g269]

56. D-ribose transport out via ABC system (RIBABCte)
   ATP [cytosol] + H2O [cytosol] + D-ribose [cytosol] => ADP [cytosol] + H+ [cytosol] + phosphate [cytosol] + D-ribose [extracellular]
   Genes: (0000000.0.peg.1531 [g246] and 0000000.0.peg.1532 [g247] and 0000000.0.peg.1533 [g248] and 0000000.0.peg.1534 [g249]) or (0000000.0.peg.1531 [g246] and 0000000.0.peg.1532 [g247] and 0000000.0.peg.1533 [g248] and 0000000.0.peg.1534 [g249] and 0000000.0.peg.898 [g250] and 0000000.0.peg.925 [g251])

57. riboflavin transport in via proton symport reversible (RIBFLVt2r)
   H+ [extracellular] + Riboflavin [extracellular] <=> H+ [cytosol] + Riboflavin [cytosol]
   Genes: 0000000.0.peg.2590 [g566]

58. stachyose transport via ABC system (import) (STYSabc)
   ATP [cytosol] + H2O [cytosol] + Stachyose [extracellular] => ADP [cytosol] + H+ [cytosol] + phosphate [cytosol] + Stachyose [cytosol]

59. succinate transport via proton symport (SUCCt2r)
   H+ [extracellular] + Succinate [extracellular] <=> H+ [cytosol] + Succinate [cytosol]
   Genes: 0000000.0.peg.863 [g293] or 0000000.0.peg.872 [g294]

60. tetradecanoate (transport) (TTDCAtr)
   tetradecanoate (n-C14:0) [extracellular] <=> tetradecanoate (n-C14:0) [cytosol]

61. Urea transport via facilitate diffusion (UREAt), EC 2.7.4.14
   Urea [extracellular] <=> Urea [cytosol]

62. D-xylose reversible transport (XYLt), EC 1.1.1.204
   aldehydo-D-xylose [extracellular] <=> aldehydo-D-xylose [cytosol]
   Genes: 0000000.0.peg.1572 [g653]

63. Major Facilitator(MFS) TCDB:2.A.18.6.3 (r1144)
   L-glutamate(1-) [extracellular] + Sodium [extracellular] => L-glutamate(1-) [cytosol] + Sodium [cytosol]
   Genes: 0000000.0.peg.1872 [g343]

64. Major Facilitator(MFS) TCDB:2.A.1.14.6 (r2137)
   Chloride [extracellular] <=> Chloride [cytosol]
   Genes: 0000000.0.peg.3154 [g780]

65. H+/K+ gastric/non-gastric P-ATPase and ABC ATPase (HKt), EC 3.6.3.10
   ATP [cytosol] + H2O [cytosol] + potassium [extracellular] => ADP [cytosol] + H+ [extracellular] + potassium [cytosol] + phosphate [cytosol]
   Genes: 0000000.0.peg.1737 [g371] and 0000000.0.peg.1738 [g372] and 0000000.0.peg.1739 [g373]

66. potassium transport via uniport reversible (facilitated diffusion) (Kt1r)
   potassium [extracellular] <=> potassium [cytosol]
   Genes: 0000000.0.peg.966 [g402]

67. potassium proton antiporter irreversible (Kt3)
   H+ [extracellular] + potassium [cytosol] => H+ [cytosol] + potassium [extracellular]
   Genes: (0000000.0.peg.2438 [g403] and 0000000.0.peg.2439 [g404]) or (0000000.0.peg.2850 [g405] and 0000000.0.peg.2851 [g406] and 0000000.0.peg.2852 [g407]) or (0000000.0.peg.2973 [g408] and 0000000.0.peg.2974 [g409])

Genes: 0000000.0.peg.2875, 0000000.0.peg.2876, 0000000.0.peg.2877, 0000000.0.peg.3006, 0000000.0.peg.3007, 0000000.0.peg.3008, 0000000.0.peg.3010, 0000000.0.peg.1347, 0000000.0.peg.1531, 0000000.0.peg.1532, 0000000.0.peg.1533, 0000000.0.peg.1534, 0000000.0.peg.898, 0000000.0.peg.925, 0000000.0.peg.1103, 0000000.0.peg.1632, 0000000.0.peg.2676, 0000000.0.peg.3174, 0000000.0.peg.3185, 0000000.0.peg.780, 0000000.0.peg.842, 0000000.0.peg.844, 0000000.0.peg.1737, 0000000.0.peg.1738, 0000000.0.peg.1739, 0000000.0.peg.1628, 0000000.0.peg.966, 0000000.0.peg.2438, 0000000.0.peg.2439, 0000000.0.peg.2850, 0000000.0.peg.2851, 0000000.0.peg.2852, 0000000.0.peg.2973, 0000000.0.peg.2974, 0000000.0.peg.2743, 0000000.0.peg.838, 0000000.0.peg.1033, 0000000.0.peg.1082, 0000000.0.peg.2902, 0000000.0.peg.1859, 0000000.0.peg.2972, 0000000.0.peg.2963, 0000000.0.peg.950, 411470.6.peg.2675, 0000000.0.peg.2590, 0000000.0.peg.863, 0000000.0.peg.872, 0000000.0.peg.1572, 0000000.0.peg.1872, 0000000.0.peg.3154